methylaspartate cycle in an organism or community that the file does not name
Subsystem of BA (cumbof/muODE), a genome-scale metabolic model of an organism or community that the file does not name. It holds 28 reactions and 9 genes.

- H2O + NAD + L-Glutamate <=> H+ + NADH + 2-Oxoglutarate + NH3 in the cytosol. L-Glutamate:NAD+ oxidoreductase (deaminating) (EC 1.4.1.3), encoded by AP009256_1_8. KEGG R00243; MetaNetX MNXR100085.
- H2O + Acetyl-CoA + Oxaloacetate => H+ + CoA + Citrate in the cytosol. acetyl-CoA:oxaloacetate C-acetyltransferase (thioester-hydrolysing) (EC 2.3.3.3, 2.3.3.16, 2.3.3.1), encoded by AP009256_1_474. KEGG R00351; MetaNetX MNXR96920.
- Citrate <=> Isocitrate in the cytosol. citrate hydroxymutase (EC 4.2.1.3), encoded by AP009256_1_1093. KEGG R01324; MetaNetX MNXR95384.
- NADP + Isocitrate => CO2 + NADPH + 2-Oxoglutarate in the cytosol. Isocitrate:NADP+ oxidoreductase (decarboxylating) (EC 1.1.1.42), encoded by AP009256_1_803. KEGG R00267; MetaNetX MNXR100781.
- NADP + Isocitrate <=> H+ + NADPH + Oxalosuccinate in the cytosol. Isocitrate:NADP+ oxidoreductase (decarboxylating) (EC 1.1.1.42), encoded by AP009256_1_803. KEGG R01899; MetaNetX MNXR105340.
- H+ + Oxalosuccinate => CO2 + 2-Oxoglutarate in the cytosol. oxalosuccinate carboxy-lyase (2-oxoglutarate-forming) (EC 1.1.1.42), encoded by AP009256_1_803. KEGG R00268; MetaNetX MNXR105305.
- NADP + D-threo-Isocitric acid <=> H+ + NADPH + Oxalosuccinate in the cytosol. Isocitrate:NADP+ oxidoreductase (EC 1.1.1.42), encoded by AP009256_1_803.
- NADP + D-erythro-Isocitric acid <=> H+ + NADPH + Oxalosuccinate in the cytosol. Isocitrate:NADP+ oxidoreductase (EC 1.1.1.42), encoded by AP009256_1_803.
- Isocitrate <=> H2O + cis-Aconitate in the cytosol. isocitrate hydro-lyase (cis-aconitate-forming) (EC 4.2.1.3), encoded by AP009256_1_1093. KEGG R01900; MetaNetX MNXR95387.
- Citrate <=> H2O + cis-Aconitate in the cytosol. citrate hydro-lyase (cis-aconitate-forming) (EC 4.2.1.3), encoded by AP009256_1_1093. KEGG R01325; MetaNetX MNXR95386.
- D-threo-Isocitric acid <=> H2O + cis-Aconitate in the cytosol. isocitrate hydro-lyase (cis-aconitate-forming) (EC 4.2.1.3), encoded by AP009256_1_1093.
- D-erythro-Isocitric acid <=> H2O + cis-Aconitate in the cytosol. isocitrate hydro-lyase (cis-aconitate-forming) (EC 4.2.1.3), encoded by AP009256_1_1093.
- Citrate <=> D-threo-Isocitric acid in the cytosol. citrate hydroxymutase (EC 4.2.1.3), encoded by AP009256_1_1093.
- NADP + D-threo-Isocitric acid => CO2 + NADPH + 2-Oxoglutarate in the cytosol. Isocitrate:NADP+ oxidoreductase (decarboxylating) (EC 1.1.1.42), encoded by AP009256_1_803.
- Citrate <=> D-erythro-Isocitric acid in the cytosol. citrate hydroxymutase (EC 4.2.1.3), encoded by AP009256_1_1093.
- NADP + D-erythro-Isocitric acid => CO2 + NADPH + 2-Oxoglutarate in the cytosol. Isocitrate:NADP+ oxidoreductase (decarboxylating) (EC 1.1.1.42), encoded by AP009256_1_803.
- L-Malate <=> H2O + Fumarate in the cytosol. (S)-malate hydro-lyase (fumarate-forming) (EC 4.2.1.2), no gene assigned. KEGG R01082; MetaNetX MNXR99705.
- Fumarate + Menaquinol 8 => Succinate + Menaquinone 8 in the cytosol. fumarate reductase (EC 1.3.5.1), encoded by AP009256_1_613.
- ATP + CoA + Succinate <=> Phosphate + ADP + Succinyl-CoA in the cytosol. Succinate:CoA ligase (ADP-forming) (EC 6.2.1.5), encoded by AP009256_1_835 and AP009256_1_836. KEGG R00405; MetaNetX MNXR104635.
- Succinate + Ubiquinone-8 => Fumarate + Ubiquinol-8 in the cytosol. fumarate reductase complex (i.e. FRD, involved in anaerobic respiration, repressed in aerobic respiration) (EC 1.3.5.1), encoded by AP009256_1_613.
- Fumarate + 2-Demethylmenaquinol 8 => Succinate + 2-Demethylmenaquinone 8 in the cytosol. fumarate reductase (EC 1.3.5.1), encoded by AP009256_1_613.
- Succinate + Ubiquinone-6 => Fumarate + Ubiquinol-6 in the cytosol. Succinic dehydrogenase (EC 1.3.5.1), encoded by AP009256_1_613.
- Fumarate + Menaquinol6 => Succinate + Menaquinone6 in the cytosol. fumarate reductase (EC 1.3.5.1), encoded by AP009256_1_613.
- Fumarate [cytosol] + mql7 [extracellular space] <=> Succinate [cytosol] + Menaquinone 7 [extracellular space]. succinate dehydrogenase (menaquinol 7:0 proton) (EC 1.3.5.1), encoded by AP009256_1_613.
- Fumarate [cytosol] + methymenaquinol 7 [extracellular space] => Succinate [cytosol] + methylmenaquinone 7 [extracellular space]. succinate dehydrogenase (methylmenaquinol 7: 0proton) (EC 1.3.5.1), encoded by AP009256_1_613.
- ATP + H2CO3 + Propionyl-CoA => Phosphate + H+ + ADP + D-methylmalonyl-CoA in the cytosol. Propanoyl-CoA:carbon-dioxide ligase (ADP-forming) (EC 6.4.1.3), encoded by AP009256_1_263 and AP009256_1_264. KEGG R01859; MetaNetX MNXR103100.
- H+ + ATP + CoA + Itaconate <=> Phosphate + ADP + Itaconyl-CoA in the cytosol. Itaconate:CoA ligase (ADP-forming) (EC 6.2.1.5), encoded by AP009256_1_835 and AP009256_1_836. KEGG R02404; MetaNetX MNXR100884.
- 4 H+ + ATP + H2CO3 + Butyryl-CoA => Phosphate + ADP + Ethylmalonyl-CoA in the cytosol. butanoyl-CoA:carbon-dioxide ligase (ADP-forming) (EC 6.4.1.3), encoded by AP009256_1_263 and AP009256_1_264. KEGG R08924; MetaNetX MNXR112415.